Nicotinate and nicotinamide metabolism - Yersinia pseudotuberculosis ATCC 6904
KEGG pathway ypq00760
Organism: Yersinia pseudotuberculosis ATCC 6904 (Prokaryotes > Bacteria > Enterobacteria > Yersinia)
Genes are placed on KEGG's reference pathway by orthology. The organism may not use every step.
Class: Metabolism > Metabolism of cofactors and vitamins

NAD biosynthesis, aspartate => quinolinate => NAD (module M00115, complete in this genome)
(1) L-Aspartate => Iminoaspartate. L-Aspartate + Oxygen <=> Iminoaspartate + Hydrogen peroxide (R00481, EC 1.4.3.16). Catalysed by L-aspartate oxidase: nadB (DJ40_3594).
(2) Iminoaspartate => Quinolinate. Quinolinate + 2 H2O + Orthophosphate <=> Iminoaspartate + Glycerone phosphate (R04292, EC 2.5.1.72). Catalysed by quinolinate synthase: nadA (DJ40_1082).
(3) Quinolinate => Nicotinate D-ribonucleotide. Nicotinate D-ribonucleotide + Diphosphate + CO2 <=> Quinolinate + 5-Phospho-alpha-D-ribose 1-diphosphate (R03348, EC 2.4.2.19). Catalysed by nicotinate-nucleotide pyrophosphorylase (carboxylating): nadC (DJ40_1664).
(4) Nicotinate D-ribonucleotide <=> Deamino-NAD+. ATP + Nicotinate D-ribonucleotide <=> Diphosphate + Deamino-NAD+ (R03005, EC 2.7.7.1, 2.7.7.18). Catalysed by nicotinate-nucleotide adenylyltransferase: nadD (DJ40_1173); HTH-type transcriptional regulator, transcriptional repressor of NAD biosynthesis genes: nadR (DJ40_1784).
(5) Deamino-NAD+ => NAD+. ATP + Deamino-NAD+ + L-Glutamine + H2O <=> AMP + Diphosphate + NAD+ + L-Glutamate (R00257, EC 6.3.5.1). Catalysed by NAD+ synthase (glutamine-hydrolysing): nadE (DJ40_3672).

Further reactions
- Succinate semialdehyde => Succinate. Succinate semialdehyde + NAD+ + H2O <=> Succinate + NADH + H+ (R00713, EC 1.2.1.16). Catalysed by succinate-semialdehyde dehydrogenase / glutarate-semialdehyde dehydrogenase: DJ40_2871, DJ40_907.
- Succinate semialdehyde => Succinate. Succinate semialdehyde + NADP+ + H2O <=> Succinate + NADPH + H+ (R00714, EC 1.2.1.16, 1.2.1.79). Catalysed by succinate-semialdehyde dehydrogenase / glutarate-semialdehyde dehydrogenase: DJ40_2871, DJ40_907.
- Nicotinate D-ribonucleotide <=> Nicotinate. Nicotinate D-ribonucleotide + Diphosphate + ADP + Orthophosphate <=> Nicotinate + 5-Phospho-alpha-D-ribose 1-diphosphate + ATP + H2O + H+ (R01724, EC 6.3.4.21). Catalysed by nicotinate phosphoribosyltransferase: pncB (DJ40_786).
- Nicotinate D-ribonucleotide => Nicotinate D-ribonucleoside. Nicotinate D-ribonucleotide + H2O <=> Nicotinate D-ribonucleoside + Orthophosphate (R03346, EC 3.1.3.5). Catalysed by 5'-nucleotidase: DJ40_1151; 5'/3'-nucleotidase: surE (DJ40_1599); 5'-nucleotidase / UDP-sugar diphosphatase: DJ40_1339.
- Nicotinate D-ribonucleoside <=> Nicotinate. Nicotinate D-ribonucleoside + Orthophosphate <=> Nicotinate + alpha-D-Ribose 1-phosphate + H+ (R02295, EC 2.4.2.1). Catalysed by purine-nucleoside phosphorylase: xapA (DJ40_1040); purine-nucleoside phosphorylase: deoD (DJ40_1788).
- Deamino-NAD+ => Nicotinate D-ribonucleotide. Deamino-NAD+ + H2O <=> AMP + Nicotinate D-ribonucleotide (R03004, EC 3.6.1.22, 3.6.1.9). Catalysed by NAD+ diphosphatase: DJ40_2119; nucleoside triphosphate diphosphatase: mazG (DJ40_1620).
- Nicotinamide => Nicotinate. Nicotinamide + H2O <=> Nicotinate + Ammonia (R01268, EC 3.5.1.19). Catalysed by nicotinamidase/pyrazinamidase: DJ40_219.
- NAD+ => Nicotinamide D-ribonucleotide. NAD+ + H2O <=> AMP + Nicotinamide D-ribonucleotide (R00103, EC 3.6.1.22, 3.6.1.9). Catalysed by NAD+ diphosphatase: DJ40_2119; nucleoside triphosphate diphosphatase: mazG.
- Nicotinamide D-ribonucleotide <=> NAD+. ATP + Nicotinamide D-ribonucleotide <=> Diphosphate + NAD+ (R00137, EC 2.7.7.1, 2.7.7.18). Catalysed by nicotinate-nucleotide adenylyltransferase: nadD; HTH-type transcriptional regulator, transcriptional repressor of NAD biosynthesis genes: nadR.
- NAD+ => NADP+. ATP + NAD+ <=> ADP + NADP+ (R00104, EC 2.7.1.23). Catalysed by NAD+ kinase: DJ40_1107.
- NAD+ <=> NADP+. NADPH + NAD+ <=> NADP+ + NADH (R00112, EC 1.6.1.1). Catalysed by NAD(P) transhydrogenase: DJ40_2303.
- NAD+ => Nicotinamide. NAD+ + Histone N6-acetyl-L-lysine + H2O <=> Nicotinamide + Histone-L-lysine + O-Acetyl-ADP-ribose + H+ (R10633, EC 2.3.1.286). Catalysed by NAD-dependent protein deacetylase/lipoamidase: DJ40_4096.
- NAD+ => Nicotinamide. NAD+ + Protein N6-acetyl-L-lysine + H2O <=> Nicotinamide + Protein lysine + O-Acetyl-ADP-ribose + H+ (R10634, EC 2.3.1.286). Catalysed by NAD-dependent protein deacetylase/lipoamidase: DJ40_4096.
- NAD+ <=> NADP+. NADPH + NAD+ + H+ <=> NADP+ + NADH + H+ (R13176, EC 7.1.1.1). Catalysed by proton-translocating NAD(P)+ transhydrogenase subunit alpha: pntA (DJ40_81); proton-translocating NAD(P)+ transhydrogenase subunit beta: pntB (DJ40_82).
- Nicotinamide D-ribonucleotide => Nicotinate D-ribonucleotide. Nicotinamide D-ribonucleotide + H2O <=> Nicotinate D-ribonucleotide + Ammonia (R02322, EC 3.5.1.42). Catalysed by nicotinamide-nucleotide amidase: ygaD (DJ40_1551).
- Nicotinamide D-ribonucleotide => Nicotinamide-beta-riboside. Nicotinamide D-ribonucleotide + H2O <=> Nicotinamide-beta-riboside + Orthophosphate (R02323, EC 3.1.3.5). Catalysed by 5'-nucleotidase: DJ40_1151; 5'/3'-nucleotidase: surE; 5'-nucleotidase / UDP-sugar diphosphatase: DJ40_1339.
- Nicotinamide-beta-riboside <=> Nicotinamide. Nicotinamide-beta-riboside + Orthophosphate <=> Nicotinamide + alpha-D-Ribose 1-phosphate (R02294, EC 2.4.2.1). Catalysed by purine-nucleoside phosphorylase: xapA; purine-nucleoside phosphorylase: deoD.
- Nicotinamide-beta-riboside => Nicotinamide D-ribonucleotide. ATP + Nicotinamide-beta-riboside <=> ADP + Nicotinamide D-ribonucleotide (R02324, EC 2.7.1.22). Catalysed by HTH-type transcriptional regulator, transcriptional repressor of NAD biosynthesis genes: nadR.

Compounds on the reference map, across all species
NAD+; NADP+; Pyruvate; Succinate; L-Aspartate; Glycerone phosphate; Fumarate; Nicotinamide; Propanoate; Succinate semialdehyde; Nicotinate; 4-Aminobutanoate; Nicotinamide D-ribonucleotide; Nicotine; Deamino-NAD+; 2,3-Dimethylmaleate; 6-Hydroxynicotinate; (S)-6-Hydroxynicotine; 2,5-Dihydroxypyridine; Nicotinate D-ribonucleotide; 6-Hydroxypseudooxynicotine; Maleic acid; Maleamate; Methylitaconate; 1-Methylnicotinamide; 2-Methyleneglutarate; (R)-6-Hydroxynicotine; 2,6-Dihydroxypyridine; Nicotinamide-beta-riboside; 2,3,6-Trihydroxypyridine; (2R,3S)-2,3-Dimethylmalate; Quinolinate; 6-Oxo-1,4,5,6-tetrahydronicotinate; Nicotinurate; Iminoaspartate; Nicotinate D-ribonucleoside; N1-Methyl-2-pyridone-5-carboxamide; N1-Methyl-4-pyridone-5-carboxamide; 1-Methylpyrrolinium; 2,6-Dihydroxynicotinate; 2,6-Dihydroxypseudooxynicotine; 4-Methylaminobutyrate; 2,6-Dihydroxy-N-methylmyosmine; Blue pigment; 2-Formylglutarate; (R)-Nicotine; (S)-2-(Hydroxymethyl)glutarate; N-Formylmaleamic acid; 4-Oxo-1-(3-pyridyl)-1-butanone; 3-Succinoylpyridine; 6-Hydroxy-3-succinoylpyridine; Pseudooxynicotine; 3,3'-Bipyridine-2,2',5,5',6,6'-hexol; 5-(N-Methyl-4,5-dihydro-1H-pyrrol-2-yl)pyridin-2-ol; N-Methylmyosmine

Modules complete in this genome
- NAD biosynthesis, aspartate => quinolinate => NAD (M00115)

Related pathways
- Citrate cycle (TCA cycle); Alanine, aspartate and glutamate metabolism; Tryptophan metabolism; Pyruvate metabolism; C5-Branched dibasic acid metabolism
